# Phenazine biosynthesis - Beijerinckiaceae bacterium MG08
KEGG pathway bbai00405
Organism: Beijerinckiaceae bacterium MG08 (Prokaryotes > Bacteria > Alphaproteobacteria > unclassified Beijerinckiaceae)
Derived from the reference map by orthology, which does not show that the pathway is active here.
Only part of this genome's gene assignments is listed here.
Class: Metabolism > Biosynthesis of other secondary metabolites

Reactions
Chorismate => Anthranilate. Chorismate + L-Glutamine <=> Anthranilate + Pyruvate + L-Glutamate (R00986, EC 4.1.3.27). Catalysed by anthranilate synthase component I: trpE (CU048_02400).
